Pathway: Biosynthesis of amino acids - Staphylococcus pasteuri
KEGG pathway spas01230
Organism: Staphylococcus pasteuri (Prokaryotes > Bacteria > Bacilli > Staphylococcus)
Projected from a reference pathway through KEGG orthologs, so not all of it need apply to this organism.
Class: Pathway map

Valine/isoleucine biosynthesis, pyruvate => valine / 2-oxobutanoate => isoleucine (module M00019, complete in this genome)
1. Pyruvate => (S)-2-Acetolactate. (S)-2-Acetolactate + CO2 <=> 2 Pyruvate (R00226, EC 2.2.1.6). Catalysed by acetolactate synthase I/II/III large subunit: STP1_0497, STP1_1097; acetolactate synthase I/III small subunit: STP1_0498.
2. (S)-2-Acetolactate <=> 3-Hydroxy-3-methyl-2-oxobutanoic acid (R05071, EC 1.1.1.86). Catalysed by ketol-acid reductoisomerase: STP1_0499.
3. 3-Hydroxy-3-methyl-2-oxobutanoic acid => (R)-2,3-Dihydroxy-3-methylbutanoate. (R)-2,3-Dihydroxy-3-methylbutanoate + NADP+ <=> 3-Hydroxy-3-methyl-2-oxobutanoic acid + NADPH + H+ (R04440, EC 1.1.1.86). Catalysed by ketol-acid reductoisomerase: STP1_0499.
- Alternative to steps 2-3: (S)-2-Acetolactate => (R)-2,3-Dihydroxy-3-methylbutanoate. (R)-2,3-Dihydroxy-3-methylbutanoate + NADP+ <=> (S)-2-Acetolactate + NADPH + H+ (R04439, EC 1.1.1.86). Catalysed by ketol-acid reductoisomerase: STP1_0499.
4. (R)-2,3-Dihydroxy-3-methylbutanoate => 3-Methyl-2-oxobutanoic acid. (R)-2,3-Dihydroxy-3-methylbutanoate <=> 3-Methyl-2-oxobutanoic acid + H2O (R04441, EC 4.2.1.9). Catalysed by dihydroxy-acid dehydratase: STP1_0496.
5. 3-Methyl-2-oxobutanoic acid <=> L-Valine. L-Valine + 2-Oxoglutarate <=> 3-Methyl-2-oxobutanoic acid + L-Glutamate (R01214, EC 2.6.1.42). Catalysed by branched-chain amino acid aminotransferase: STP1_1643.
6. New starting compound: 2-Oxobutanoate => (S)-2-Aceto-2-hydroxybutanoate. Pyruvate + 2-Oxobutanoate <=> (S)-2-Aceto-2-hydroxybutanoate + CO2 (R08648, EC 2.2.1.6). Catalysed by acetolactate synthase I/II/III large subunit: STP1_0497, STP1_1097; acetolactate synthase I/III small subunit: STP1_0498.
7. (S)-2-Aceto-2-hydroxybutanoate <=> (R)-3-Hydroxy-3-methyl-2-oxopentanoate (R05069, EC 1.1.1.86). Catalysed by ketol-acid reductoisomerase: STP1_0499.
8. (R)-3-Hydroxy-3-methyl-2-oxopentanoate => (R)-2,3-Dihydroxy-3-methylpentanoate. (R)-2,3-Dihydroxy-3-methylpentanoate + NADP+ <=> (R)-3-Hydroxy-3-methyl-2-oxopentanoate + NADPH + H+ (R05068, EC 1.1.1.86). Catalysed by ketol-acid reductoisomerase: STP1_0499.
9. (R)-2,3-Dihydroxy-3-methylpentanoate => (S)-3-Methyl-2-oxopentanoic acid. (R)-2,3-Dihydroxy-3-methylpentanoate <=> (S)-3-Methyl-2-oxopentanoic acid + H2O (R05070, EC 4.2.1.9). Catalysed by dihydroxy-acid dehydratase: STP1_0496.
10. (S)-3-Methyl-2-oxopentanoic acid <=> L-Isoleucine. L-Isoleucine + 2-Oxoglutarate <=> (S)-3-Methyl-2-oxopentanoic acid + L-Glutamate (R02199, EC 2.6.1.42). Catalysed by branched-chain amino acid aminotransferase: STP1_1643.

Methionine biosynthesis, aspartate => homoserine => methionine (module M00017, complete in this genome)
1. L-Aspartate => 4-Phospho-L-aspartate. ATP + L-Aspartate <=> ADP + 4-Phospho-L-aspartate (R00480, EC 2.7.2.4). Catalysed by aspartate kinase: STP1_2356, STP1_2422.
2. 4-Phospho-L-aspartate => L-Aspartate 4-semialdehyde. L-Aspartate 4-semialdehyde + Orthophosphate + NADP+ <=> 4-Phospho-L-aspartate + NADPH + H+ (R02291, EC 1.2.1.11). Catalysed by aspartate-semialdehyde dehydrogenase: STP1_2423.
3. L-Aspartate 4-semialdehyde => L-Homoserine. L-Homoserine + NAD+ <=> L-Aspartate 4-semialdehyde + NADH + H+ (R01773, EC 1.1.1.3). Catalysed by homoserine dehydrogenase: STP1_2357. Alternatively: L-Homoserine + NADP+ <=> L-Aspartate 4-semialdehyde + NADPH + H+ (R01775, EC 1.1.1.3). Catalysed by homoserine dehydrogenase: STP1_2357.
4. L-Homoserine => O-Succinyl-L-homoserine. Succinyl-CoA + L-Homoserine <=> CoA + O-Succinyl-L-homoserine (R01777, EC 2.3.1.46). Catalysed by homoserine O-acetyltransferase/O-succinyltransferase: STP1_1386.
5. O-Succinyl-L-homoserine => L-Cystathionine. O-Succinyl-L-homoserine + L-Cysteine <=> L-Cystathionine + Succinate (R03260, EC 2.5.1.48). Catalysed by cystathionine gamma-synthase: STP1_1471.
6. From the product of step 3: L-Homoserine => O-Phospho-L-homoserine. ATP + L-Homoserine <=> ADP + O-Phospho-L-homoserine (R01771, EC 2.7.1.39). Catalysed by homoserine kinase: STP1_2359.
7. O-Phospho-L-homoserine => L-Cystathionine. Reaction R13363. No gene is listed for this step.
8. L-Cystathionine => L-Homocysteine. L-Cystathionine + H2O <=> L-Homocysteine + Ammonia + Pyruvate (R01286, EC 4.4.1.13). Catalysed by cysteine-S-conjugate beta-lyase: STP1_1470.
9. L-Homocysteine => L-Methionine. 5-Methyltetrahydrofolate + L-Homocysteine <=> Tetrahydrofolate + L-Methionine (R00946, EC 2.1.1.13). Catalysed by methionine synthase / methylenetetrahydrofolate reductase (NADH): STP1_1469. Alternatively: 5-Methyltetrahydropteroyltri-L-glutamate + L-Homocysteine <=> Tetrahydropteroyltri-L-glutamate + L-Methionine (R04405, EC 2.1.1.14). Catalysed by 5-methyltetrahydropteroyltriglutamate--homocysteine methyltransferase: STP1_1468.

Shikimate pathway, phosphoenolpyruvate + erythrose-4P => chorismate (module M00022, complete in this genome)
1. Phosphoenolpyruvate + D-Erythrose 4-phosphate => 2-Dehydro-3-deoxy-D-arabino-heptonate 7-phosphate. Phosphoenolpyruvate + D-Erythrose 4-phosphate + H2O <=> 2-Dehydro-3-deoxy-D-arabino-heptonate 7-phosphate + Orthophosphate (R01826, EC 2.5.1.54). Catalysed by 3-deoxy-7-phosphoheptulonate synthase / chorismate mutase: STP1_0300.
2. 2-Dehydro-3-deoxy-D-arabino-heptonate 7-phosphate => 3-Dehydroquinate. 2-Dehydro-3-deoxy-D-arabino-heptonate 7-phosphate <=> 3-Dehydroquinate + Orthophosphate (R03083, EC 4.2.3.4). Catalysed by 3-dehydroquinate synthase: STP1_0053.
3. 3-Dehydroquinate => 3-Dehydroshikimate. 3-Dehydroquinate <=> 3-Dehydroshikimate + H2O (R03084, EC 4.2.1.10). Catalysed by 3-dehydroquinate dehydratase I: STP1_1917.
4. 3-Dehydroshikimate => Shikimate. Shikimate + NADP+ <=> 3-Dehydroshikimate + NADPH + H+ (R02413, EC 1.1.1.25). Catalysed by shikimate dehydrogenase: STP1_0172.
5. Shikimate => Shikimate 3-phosphate. ATP + Shikimate <=> ADP + Shikimate 3-phosphate (R02412, EC 2.7.1.71). Catalysed by shikimate kinase: STP1_0117.
6. Shikimate 3-phosphate => 5-O-(1-Carboxyvinyl)-3-phosphoshikimate. Phosphoenolpyruvate + Shikimate 3-phosphate <=> Orthophosphate + 5-O-(1-Carboxyvinyl)-3-phosphoshikimate (R03460, EC 2.5.1.19). Catalysed by 3-phosphoshikimate 1-carboxyvinyltransferase: STP1_0052.
7. 5-O-(1-Carboxyvinyl)-3-phosphoshikimate => Chorismate. 5-O-(1-Carboxyvinyl)-3-phosphoshikimate <=> Chorismate + Orthophosphate (R01714, EC 4.2.3.5). Catalysed by chorismate synthase: STP1_0054.

Glycolysis, core module involving three-carbon compounds (module M00002, complete in this genome)
1. Glycerone phosphate <=> D-Glyceraldehyde 3-phosphate. D-Glyceraldehyde 3-phosphate <=> Glycerone phosphate (R01015, EC 5.3.1.1). Catalysed by triosephosphate isomerase (TIM): STP1_1863.
2. D-Glyceraldehyde 3-phosphate <=> 3-Phospho-D-glyceroyl phosphate. D-Glyceraldehyde 3-phosphate + Orthophosphate + NAD+ <=> 3-Phospho-D-glyceroyl phosphate + NADH + H+ (R01061, EC 1.2.1.12, 1.2.1.59). Catalysed by glyceraldehyde 3-phosphate dehydrogenase (phosphorylating): STP1_1861; glyceraldehyde-3-phosphate dehydrogenase (NAD(P)+) (phosphorylating): STP1_0248. Alternatively: D-Glyceraldehyde 3-phosphate + Orthophosphate + NADP+ <=> 3-Phospho-D-glyceroyl phosphate + NADPH + H+ (R01063, EC 1.2.1.59). Catalysed by glyceraldehyde-3-phosphate dehydrogenase (NAD(P)+) (phosphorylating): STP1_0248.
3. 3-Phospho-D-glyceroyl phosphate <=> 3-Phospho-D-glycerate. ATP + 3-Phospho-D-glycerate <=> ADP + 3-Phospho-D-glyceroyl phosphate (R01512, EC 2.7.2.3). Catalysed by phosphoglycerate kinase: STP1_1862.
4. 3-Phospho-D-glycerate <=> 2-Phospho-D-glycerate. 2-Phospho-D-glycerate <=> 3-Phospho-D-glycerate (R01518, EC 5.4.2.11, 5.4.2.12). Catalysed by 2,3-bisphosphoglycerate-dependent phosphoglycerate mutase: STP1_0919, STP1_1502; 2,3-bisphosphoglycerate-independent phosphoglycerate mutase: STP1_1864.
5. 2-Phospho-D-glycerate <=> Phosphoenolpyruvate. 2-Phospho-D-glycerate <=> Phosphoenolpyruvate + H2O (R00658, EC 4.2.1.11). Catalysed by enolase 1/2/3: STP1_1865.
6. Phosphoenolpyruvate => Pyruvate. ATP + Pyruvate <=> ADP + Phosphoenolpyruvate (R00200, EC 2.7.1.40). Catalysed by pyruvate kinase: STP1_0257.

Tryptophan biosynthesis, chorismate => tryptophan (module M00023, complete in this genome)
1. Chorismate => Anthranilate. Chorismate + Ammonia <=> Anthranilate + Pyruvate + H2O (R00985, EC 4.1.3.27). Catalysed by anthranilate synthase component I: STP1_2397; anthranilate synthase component II: STP1_2398. Alternatively: Chorismate + L-Glutamine <=> Anthranilate + Pyruvate + L-Glutamate (R00986, EC 4.1.3.27). Catalysed by anthranilate synthase component I: STP1_2397; anthranilate synthase component II: STP1_2398.
2. Anthranilate => N-(5-Phospho-D-ribosyl)anthranilate. N-(5-Phospho-D-ribosyl)anthranilate + Diphosphate <=> Anthranilate + 5-Phospho-alpha-D-ribose 1-diphosphate (R01073, EC 2.4.2.18). Catalysed by anthranilate phosphoribosyltransferase: STP1_2399.
3. N-(5-Phospho-D-ribosyl)anthranilate <=> 1-(2-Carboxyphenylamino)-1-deoxy-D-ribulose 5-phosphate (R03509, EC 5.3.1.24). Catalysed by phosphoribosylanthranilate isomerase: STP1_2401.
4. 1-(2-Carboxyphenylamino)-1-deoxy-D-ribulose 5-phosphate => Indoleglycerol phosphate. 1-(2-Carboxyphenylamino)-1-deoxy-D-ribulose 5-phosphate <=> Indoleglycerol phosphate + CO2 + H2O (R03508, EC 4.1.1.48). Catalysed by indole-3-glycerol phosphate synthase: STP1_2400.
5. Indoleglycerol phosphate => L-Tryptophan. L-Serine + Indoleglycerol phosphate <=> L-Tryptophan + D-Glyceraldehyde 3-phosphate + H2O (R02722, EC 4.2.1.20). Catalysed by tryptophan synthase alpha chain: STP1_2403; tryptophan synthase beta chain: STP1_2402.

Ornithine biosynthesis, glutamate => ornithine (module M00028, complete in this genome)
1. L-Glutamate => N-Acetyl-L-glutamate. Acetyl-CoA + L-Glutamate <=> CoA + N-Acetyl-L-glutamate (R00259, EC 2.3.1.1). Catalysed by glutamate N-acetyltransferase / amino-acid N-acetyltransferase: STP1_0106.
2. N-Acetyl-L-glutamate => N-Acetyl-L-glutamate 5-phosphate. ATP + N-Acetyl-L-glutamate <=> ADP + N-Acetyl-L-glutamate 5-phosphate (R02649, EC 2.7.2.8). Catalysed by acetylglutamate kinase: STP1_0105.
3. N-Acetyl-L-glutamate 5-phosphate => N-Acetyl-L-glutamate 5-semialdehyde. N-Acetyl-L-glutamate 5-semialdehyde + Orthophosphate + NADP+ <=> N-Acetyl-L-glutamate 5-phosphate + NADPH + H+ (R03443, EC 1.2.1.38). Catalysed by N-acetyl-gamma-glutamyl-phosphate reductase: STP1_0107.
4. N-Acetyl-L-glutamate 5-semialdehyde => N-Acetylornithine. N-Acetylornithine + 2-Oxoglutarate <=> N-Acetyl-L-glutamate 5-semialdehyde + L-Glutamate (R02283, EC 2.6.1.11). Catalysed by acetylornithine/N-succinyldiaminopimelate aminotransferase: STP1_0104.
5. N-Acetylornithine => L-Ornithine. N-Acetylornithine + L-Glutamate <=> L-Ornithine + N-Acetyl-L-glutamate (R02282, EC 2.3.1.35). Catalysed by glutamate N-acetyltransferase / amino-acid N-acetyltransferase: STP1_0106.

Pentose phosphate pathway, non-oxidative phase, fructose-6P => ribose-5P (module M00007, complete in this genome)
1. D-Fructose 6-phosphate + D-Glyceraldehyde 3-phosphate <=> D-Erythrose 4-phosphate + D-Xylulose 5-phosphate (R01067, EC 2.2.1.1). Catalysed by transketolase: STP1_2371.
2. D-Erythrose 4-phosphate + D-Fructose 6-phosphate <=> Sedoheptulose 7-phosphate + D-Glyceraldehyde 3-phosphate. Sedoheptulose 7-phosphate + D-Glyceraldehyde 3-phosphate <=> D-Erythrose 4-phosphate + D-Fructose 6-phosphate (R08575, EC 2.2.1.2). Catalysed by transaldolase: STP1_0339.
3. Sedoheptulose 7-phosphate + D-Glyceraldehyde 3-phosphate <=> D-Ribose 5-phosphate + D-Xylulose 5-phosphate (R01641, EC 2.2.1.1). Catalysed by transketolase: STP1_2371.
4. D-Xylulose 5-phosphate <=> D-Ribulose 5-phosphate. D-Ribulose 5-phosphate <=> D-Xylulose 5-phosphate (R01529, EC 5.1.3.1). Catalysed by ribulose-phosphate 3-epimerase: STP1_2253.
5. D-Ribulose 5-phosphate <=> D-Ribose 5-phosphate. D-Ribose 5-phosphate <=> D-Ribulose 5-phosphate (R01056, EC 5.3.1.6). Catalysed by ribose 5-phosphate isomerase A: STP1_0821.

Formaldehyde assimilation, ribulose monophosphate pathway (module M00345, complete in this genome)
1. D-Ribulose 5-phosphate + Formaldehyde <=> D-arabino-Hex-3-ulose 6-phosphate (R05338, EC 4.1.2.43). Catalysed by 3-hexulose-6-phosphate synthase: STP1_1658.
2. D-arabino-Hex-3-ulose 6-phosphate <=> D-Fructose 6-phosphate (R05339, EC 5.3.1.27). Catalysed by 6-phospho-3-hexuloisomerase: STP1_1659.
3. D-Fructose 6-phosphate <=> D-Fructose 1,6-bisphosphate. ATP + D-Fructose 6-phosphate <=> ADP + D-Fructose 1,6-bisphosphate (R00756, EC 2.7.1.11). Catalysed by 6-phosphofructokinase 1: STP1_0258.
4. D-Fructose 1,6-bisphosphate <=> D-Glyceraldehyde 3-phosphate. D-Fructose 1,6-bisphosphate <=> Glycerone phosphate + D-Glyceraldehyde 3-phosphate (R01068, EC 4.1.2.13). Catalysed by fructose-bisphosphate aldolase, class I: STP1_1109; fructose-bisphosphate aldolase, class II: STP1_0559.

Citrate cycle, first carbon oxidation, oxaloacetate => 2-oxoglutarate (module M00010, complete in this genome)
1. Oxaloacetate + Acetyl-CoA => Citrate. Citrate + CoA <=> Acetyl-CoA + H2O + Oxaloacetate (R00351, EC 2.3.3.1, 2.3.3.5). Catalysed by citrate synthase: STP1_0255.
2. Citrate => Isocitrate. Citrate <=> cis-Aconitate + H2O (R01325, EC 4.2.1.3). Catalysed by aconitate hydratase: STP1_2380. Then: Isocitrate <=> cis-Aconitate + H2O (R01900, EC 4.2.1.3). Catalysed by aconitate hydratase: STP1_2380. Alternatively: Citrate <=> Isocitrate (R01324, EC 4.2.1.3). Catalysed by aconitate hydratase: STP1_2380.
3. Isocitrate => 2-Oxoglutarate. Isocitrate + NADP+ <=> Oxalosuccinate + NADPH + H+ (R01899, EC 1.1.1.42). Catalysed by isocitrate dehydrogenase: STP1_0254. Then: Oxalosuccinate <=> 2-Oxoglutarate + CO2 (R00268, EC 1.1.1.42). Catalysed by isocitrate dehydrogenase: STP1_0254. Alternatively: Isocitrate + NADP+ <=> 2-Oxoglutarate + CO2 + NADPH + H+ (R00267, EC 1.1.1.42). Catalysed by isocitrate dehydrogenase: STP1_0254.

Arginine biosynthesis, ornithine => arginine (module M00844, complete in this genome)
1. Carbamoyl phosphate + L-Ornithine => L-Citrulline. Carbamoyl phosphate + L-Ornithine <=> Orthophosphate + L-Citrulline (R01398, EC 2.1.3.3). Catalysed by ornithine carbamoyltransferase: STP1_1153, STP1_1279.
2. L-Citrulline + L-Aspartate => N-(L-Arginino)succinate. ATP + L-Citrulline + L-Aspartate <=> AMP + Diphosphate + N-(L-Arginino)succinate (R01954, EC 6.3.4.5). Catalysed by argininosuccinate synthase: STP1_2042.
3. N-(L-Arginino)succinate => L-Arginine + Fumarate. N-(L-Arginino)succinate <=> Fumarate + L-Arginine (R01086, EC 4.3.2.1). Catalysed by argininosuccinate lyase: STP1_2041.

Cysteine biosynthesis, serine => cysteine (module M00021, complete in this genome)
1. L-Serine => O-Acetyl-L-serine. L-Serine + Acetyl-CoA <=> O-Acetyl-L-serine + CoA (R00586, EC 2.3.1.30). Catalysed by serine O-acetyltransferase: STP1_1610.
2. O-Acetyl-L-serine + Hydrogen sulfide => L-Cysteine. O-Acetyl-L-serine + Hydrogen sulfide <=> L-Cysteine + Acetate (R00897, EC 2.5.1.47). Catalysed by cysteine synthase: STP1_1594.

Lysine biosynthesis, acetyl-DAP pathway, aspartate => lysine (module M00525, partly present)
1. L-Aspartate => 4-Phospho-L-aspartate. Reaction R00480 (STP1_2356, STP1_2422), as in step 1 of module M00017.
2. 4-Phospho-L-aspartate => L-Aspartate 4-semialdehyde. Reaction R02291 (STP1_2423), as in step 2 of module M00017.
3. L-Aspartate 4-semialdehyde => (2S,4S)-4-Hydroxy-2,3,4,5-tetrahydrodipicolinate. L-Aspartate 4-semialdehyde + Pyruvate <=> (2S,4S)-4-Hydroxy-2,3,4,5-tetrahydrodipicolinate + H2O (R10147, EC 4.3.3.7). Catalysed by 4-hydroxy-tetrahydrodipicolinate synthase: STP1_2424.
4. (2S,4S)-4-Hydroxy-2,3,4,5-tetrahydrodipicolinate => 2,3,4,5-Tetrahydrodipicolinate. 2,3,4,5-Tetrahydrodipicolinate + NAD+ + H2O <=> (2S,4S)-4-Hydroxy-2,3,4,5-tetrahydrodipicolinate + NADH + H+ (R04198, EC 1.17.1.8). Catalysed by 4-hydroxy-tetrahydrodipicolinate reductase: STP1_2425. Alternatively: 2,3,4,5-Tetrahydrodipicolinate + NADP+ + H2O <=> (2S,4S)-4-Hydroxy-2,3,4,5-tetrahydrodipicolinate + NADPH + H+ (R04199, EC 1.17.1.8). Catalysed by 4-hydroxy-tetrahydrodipicolinate reductase: STP1_2425.
5. 2,3,4,5-Tetrahydrodipicolinate => N-Acetyl-L-2-amino-6-oxopimelate. 2,3,4,5-Tetrahydrodipicolinate + Acetyl-CoA + H2O <=> N-Acetyl-L-2-amino-6-oxopimelate + CoA (R04364, EC 2.3.1.89). Catalysed by tetrahydrodipicolinate N-acetyltransferase: STP1_2426.
6. N-Acetyl-L-2-amino-6-oxopimelate => N6-Acetyl-LL-2,6-diaminoheptanedioate. N6-Acetyl-LL-2,6-diaminoheptanedioate + 2-Oxoglutarate <=> N-Acetyl-L-2-amino-6-oxopimelate + L-Glutamate (R04467, EC 2.6.1.-). Catalysed by aminotransferase: STP1_2107.
7. N6-Acetyl-LL-2,6-diaminoheptanedioate => LL-2,6-Diaminoheptanedioate. Reaction R02733. No gene is listed for this step.
8. LL-2,6-Diaminoheptanedioate => meso-2,6-Diaminoheptanedioate. Reaction R02735. No gene is listed for this step.
9. meso-2,6-Diaminoheptanedioate => L-Lysine. meso-2,6-Diaminoheptanedioate <=> L-Lysine + CO2 (R00451, EC 4.1.1.20). Catalysed by diaminopimelate decarboxylase: STP1_2429.

Lysine biosynthesis, succinyl-DAP pathway, aspartate => lysine (module M00016, partly present)
1. L-Aspartate => 4-Phospho-L-aspartate. Reaction R00480 (STP1_2356, STP1_2422), as in step 1 of module M00017.
2. 4-Phospho-L-aspartate => L-Aspartate 4-semialdehyde. Reaction R02291 (STP1_2423), as in step 2 of module M00017.
3. L-Aspartate 4-semialdehyde => (2S,4S)-4-Hydroxy-2,3,4,5-tetrahydrodipicolinate. Reaction R10147 (STP1_2424), as in step 3 of module M00525.
4. (2S,4S)-4-Hydroxy-2,3,4,5-tetrahydrodipicolinate => 2,3,4,5-Tetrahydrodipicolinate. Reaction R04198 (STP1_2425), as in step 4 of module M00525. Alternatively: Reaction R04199 (STP1_2425), as in step 4 of module M00525.
5. 2,3,4,5-Tetrahydrodipicolinate => N-Succinyl-2-L-amino-6-oxoheptanedioate. Reaction R04365. No gene is listed for this step.
6. N-Succinyl-2-L-amino-6-oxoheptanedioate => N-Succinyl-LL-2,6-diaminoheptanedioate. N-Succinyl-LL-2,6-diaminoheptanedioate + 2-Oxoglutarate <=> N-Succinyl-2-L-amino-6-oxoheptanedioate + L-Glutamate (R04475, EC 2.6.1.17). Catalysed by acetylornithine/N-succinyldiaminopimelate aminotransferase: STP1_0104.
7. N-Succinyl-LL-2,6-diaminoheptanedioate => LL-2,6-Diaminoheptanedioate. N-Succinyl-LL-2,6-diaminoheptanedioate + H2O <=> Succinate + LL-2,6-Diaminoheptanedioate (R02734, EC 3.5.1.18). Catalysed by succinyl-diaminopimelate desuccinylase: pepV (STP1_0314), STP1_1130, STP1_1159, STP1_1349.
8. LL-2,6-Diaminoheptanedioate => meso-2,6-Diaminoheptanedioate. Reaction R02735. No gene is listed for this step.
9. meso-2,6-Diaminoheptanedioate => L-Lysine. Reaction R00451 (STP1_2429), as in step 9 of module M00525.

Cysteine biosynthesis, methionine => cysteine (module M00609, partly present)
1. L-Methionine => S-Adenosyl-L-methionine. Orthophosphate + Diphosphate + S-Adenosyl-L-methionine <=> ATP + L-Methionine + H2O (R00177, EC 2.5.1.6). Catalysed by S-adenosylmethionine synthetase: STP1_0345.
2. S-Adenosyl-L-methionine => S-Adenosyl-L-homocysteine. Reaction R10404. No gene is listed for this step.
3. S-Adenosyl-L-homocysteine => S-Ribosyl-L-homocysteine. S-Adenosyl-L-homocysteine + H2O <=> S-Ribosyl-L-homocysteine + Adenine (R00194, EC 3.2.2.9). Catalysed by adenosylhomocysteine nucleosidase: STP1_0175.
4. S-Ribosyl-L-homocysteine => L-Homocysteine. S-Ribosyl-L-homocysteine <=> (S)-4,5-Dihydroxypentane-2,3-dione + L-Homocysteine (R01291, EC 4.4.1.21). Catalysed by S-ribosylhomocysteine lyase: luxS (STP1_0568).
5. L-Homocysteine => L-Cystathionine. O-Acetyl-L-serine + L-Homocysteine <=> L-Cystathionine + Acetate (R10305, EC 2.5.1.134). Catalysed by cystathionine beta-synthase (O-acetyl-L-serine): STP1_1534.
6. L-Cystathionine => L-Cysteine. L-Cystathionine + H2O <=> L-Cysteine + Ammonia + 2-Oxobutanoate (R01001, EC 4.4.1.1). Catalysed by cystathionine gamma-lyase / homocysteine desulfhydrase: STP1_1535.

Phenylalanine biosynthesis, chorismate => phenylpyruvate => phenylalanine (module M00024, partly present)
1. Chorismate <=> Prephenate (R01715, EC 5.4.99.5). Catalysed by chorismate mutase: pheB (STP1_0213); 3-deoxy-7-phosphoheptulonate synthase / chorismate mutase: STP1_0300.
2. Prephenate => Phenylpyruvate. Prephenate <=> Phenylpyruvate + H2O + CO2 (R01373, EC 4.2.1.51). Catalysed by prephenate dehydratase: STP1_0433.
3. Phenylpyruvate => L-Phenylalanine. L-Phenylalanine + 2-Oxoglutarate <=> Phenylpyruvate + L-Glutamate (R00694, EC 2.6.1.9). Catalysed by histidinol-phosphate aminotransferase: STP1_1810.

Tyrosine biosynthesis, chorismate => HPP => tyrosine (module M00025, partly present)
1. Chorismate => Prephenate. Reaction R01715 (pheB, STP1_0300), as in step 1 of module M00024.
2. Prephenate => 3-(4-Hydroxyphenyl)pyruvate. Prephenate + NAD+ <=> 3-(4-Hydroxyphenyl)pyruvate + CO2 + NADH + H+ (R01728, EC 1.3.1.12). Catalysed by prephenate dehydrogenase: STP1_2394.
3. 3-(4-Hydroxyphenyl)pyruvate => L-Tyrosine. L-Tyrosine + 2-Oxoglutarate <=> 3-(4-Hydroxyphenyl)pyruvate + L-Glutamate (R00734, EC 2.6.1.9). Catalysed by histidinol-phosphate aminotransferase: STP1_1810.

Isoleucine biosynthesis, pyruvate => 2-oxobutanoate (module M00535, partly present)
1. Pyruvate => (R)-2-Methylmalate. Reaction R07399. No gene is listed for this step.
2. (R)-2-Methylmalate => 2-Methylmaleate. (R)-2-Methylmalate <=> 2-Methylmaleate + H2O (R03896, EC 4.2.1.35). Catalysed by 3-isopropylmalate/(R)-2-methylmalate dehydratase large subunit: STP1_0502; 3-isopropylmalate/(R)-2-methylmalate dehydratase small subunit: STP1_0503.
3. 2-Methylmaleate => D-erythro-3-Methylmalate. 2-Methylmaleate + H2O <=> D-erythro-3-Methylmalate (R03898, EC 4.2.1.35). Catalysed by 3-isopropylmalate/(R)-2-methylmalate dehydratase large subunit: STP1_0502; 3-isopropylmalate/(R)-2-methylmalate dehydratase small subunit: STP1_0503.
4. D-erythro-3-Methylmalate => 2-Oxobutanoate. 2-Oxobutanoate + CO2 + NADH + H+ <=> D-erythro-3-Methylmalate + NAD+ (R00994, EC 1.1.1.85). Catalysed by 3-isopropylmalate dehydrogenase: STP1_0501.

Further reactions
- L-Threonine => 2-Oxobutanoate. L-Threonine <=> 2-Oxobutanoate + Ammonia (R00996, EC 4.3.1.19). Catalysed by threonine dehydratase: STP1_0504.
- L-Arginine => L-Ornithine + Urea. L-Arginine + H2O <=> L-Ornithine + Urea (R00551, EC 3.5.3.1). Catalysed by arginase: STP1_0593.
- O-Phospho-L-homoserine => L-Threonine. O-Phospho-L-homoserine + H2O <=> L-Threonine + Orthophosphate (R01466, EC 4.2.3.1). Catalysed by threonine synthase: STP1_2358.
- (S)-1-Pyrroline-5-carboxylate => L-Proline. L-Proline + NADP+ <=> (S)-1-Pyrroline-5-carboxylate + NADPH + H+ (R01251, EC 1.5.1.2). Catalysed by pyrroline-5-carboxylate reductase: STP1_0082.
- 3-Phospho-D-glycerate <=> 3-Phosphonooxypyruvate. 3-Phospho-D-glycerate + NAD+ <=> 3-Phosphonooxypyruvate + NADH + H+ (R01513, EC 1.1.1.95). Catalysed by D-3-phosphoglycerate dehydrogenase / 2-oxoglutarate reductase: STP1_0282.
- L-Arogenate => L-Phenylalanine. L-Arogenate <=> L-Phenylalanine + H2O + CO2 (R00691, EC 4.2.1.51). Catalysed by prephenate dehydratase: STP1_0433.
- D-Ribose 5-phosphate => 5-Phospho-alpha-D-ribose 1-diphosphate. ATP + D-Ribose 5-phosphate <=> AMP + 5-Phospho-alpha-D-ribose 1-diphosphate (R01049, EC 2.7.6.1). Catalysed by ribose-phosphate pyrophosphokinase: STP1_1581.
- 3-(Imidazol-4-yl)-2-oxopropyl phosphate => L-Histidinol phosphate. L-Histidinol phosphate + 2-Oxoglutarate <=> 3-(Imidazol-4-yl)-2-oxopropyl phosphate + L-Glutamate (R03243, EC 2.6.1.9). Catalysed by histidinol-phosphate aminotransferase: STP1_1810.
- Pyruvate => Oxaloacetate. ATP + Pyruvate + HCO3- <=> ADP + Orthophosphate + Oxaloacetate (R00344, EC 6.4.1.1). Catalysed by pyruvate carboxylase: STP1_2172.
- 3-Methyl-2-oxobutanoic acid => alpha-Isopropylmalate. alpha-Isopropylmalate + CoA <=> Acetyl-CoA + 3-Methyl-2-oxobutanoic acid + H2O (R01213, EC 2.3.3.13). Catalysed by 2-isopropylmalate synthase: STP1_0500.
- alpha-Isopropylmalate => (2R,3S)-3-Isopropylmalate. (2R,3S)-3-Isopropylmalate <=> alpha-Isopropylmalate (R10170, EC 4.2.1.33). Catalysed by 3-isopropylmalate/(R)-2-methylmalate dehydratase large subunit: STP1_0502; 3-isopropylmalate/(R)-2-methylmalate dehydratase small subunit: STP1_0503.
- (2R,3S)-3-Isopropylmalate => 4-Methyl-2-oxopentanoate. (2R,3S)-3-Isopropylmalate + NAD+ <=> 4-Methyl-2-oxopentanoate + CO2 + NADH + H+ (R10052, EC 1.1.1.85). Catalysed by 3-isopropylmalate dehydrogenase: STP1_0501.
- L-Glutamate => L-Glutamine. ATP + L-Glutamate + Ammonia <=> ADP + Orthophosphate + L-Glutamine (R00253, EC 6.3.1.2). Catalysed by glutamine synthetase: STP1_2340.
- L-Glutamine => L-Glutamate. 2 L-Glutamate + NADP+ <=> L-Glutamine + 2-Oxoglutarate + NADPH + H+ (R00114, EC 1.4.1.13). Catalysed by glutamate synthase (NADPH) small chain: STP1_1553.
- L-Threonine <=> Glycine. L-Threonine <=> Glycine + Acetaldehyde (R00751, EC 4.1.2.48). Catalysed by threonine aldolase: STP1_2344.
- Glycine <=> L-Serine. 5,10-Methylenetetrahydrofolate + Glycine + H2O <=> Tetrahydrofolate + L-Serine (R00945, EC 2.1.2.1). Catalysed by glycine hydroxymethyltransferase: STP1_0547.
- L-Serine => Pyruvate. L-Serine <=> Pyruvate + Ammonia (R00220, EC 4.3.1.17, 4.3.1.19). Catalysed by L-serine dehydratase: STP1_1022, STP1_1023; threonine dehydratase: STP1_0504.
- (S)-1-Pyrroline-5-carboxylate => L-Proline. L-Proline + NAD+ <=> (S)-1-Pyrroline-5-carboxylate + NADH + H+ (R01248, EC 1.5.1.2). Catalysed by pyrroline-5-carboxylate reductase: STP1_0082.
- O-Phospho-L-serine => L-Cysteine. O-Phospho-L-serine + Hydrogen sulfide <=> L-Cysteine + Orthophosphate (R07274, EC 2.5.1.47). Catalysed by cysteine synthase: STP1_1594.
- L-Leucine <=> 4-Methyl-2-oxopentanoate. L-Leucine + 2-Oxoglutarate <=> 4-Methyl-2-oxopentanoate + L-Glutamate (R01090, EC 2.6.1.42). Catalysed by branched-chain amino acid aminotransferase: STP1_1643.

Modules complete in this genome
- Valine/isoleucine biosynthesis, pyruvate => valine / 2-oxobutanoate => isoleucine (M00019)
- Cysteine biosynthesis, serine => cysteine (M00021)
- Shikimate pathway, phosphoenolpyruvate + erythrose-4P => chorismate (M00022)
- Tryptophan biosynthesis, chorismate => tryptophan (M00023)
- Ornithine biosynthesis, glutamate => ornithine (M00028)
- Formaldehyde assimilation, ribulose monophosphate pathway (M00345)
- Citrate cycle, first carbon oxidation, oxaloacetate => 2-oxoglutarate (M00010)
- Glycolysis, core module involving three-carbon compounds (M00002)
- PRPP biosynthesis, ribose-5P => PRPP (M00005)
- Pentose phosphate pathway, non-oxidative phase, fructose-6P => ribose-5P (M00007)
- Methionine biosynthesis, aspartate => homoserine => methionine (M00017)
- Threonine biosynthesis, aspartate => homoserine => threonine (M00018)
- Isoleucine biosynthesis, threonine => 2-oxobutanoate => isoleucine (M00570)
- Pentose phosphate pathway, archaea, fructose-6P => ribose-5P (M00580)
- Leucine biosynthesis, 2-oxoisovalerate => 2-oxoisocaproate (M00432)
- Arginine biosynthesis, ornithine => arginine (M00844)
